1697781.0 (lanl/friendlyNets): Pantothenate and CoA biosynthesis
Organism: Clostridia bacterium UC5.1-2E3
15 reactions and 9 genes.
The model file names no subsystems; reactions are grouped by the subsystem or pathway that their identifiers have in BiGG, VMH, KEGG or MetaCyc, so a group may be only a fragment of its pathway.

1. CoA:apo-[acyl-carrier-protein] pantetheinephosphotransferase, EC 2.7.8.-, 2.7.8.7
   apo-ACP + CoA <=> Adenosine 3-5-bisphosphate + ACP  (cytosol)
   Genes: MCX7922771.1

2. ATP:pantothenate 4'-phosphotransferase, EC 2.7.1.33
   PAN + ATP => ADP + H+ + 4-phosphopantothenate  (cytosol)
   Genes: MCX7920793.1

3. (R)-4'-Phosphopantothenate:L-cysteine ligase, EC 6.3.2.5
   CTP + L-Cysteine + 4-phosphopantothenate => (R)-4'-Phosphopantothenoyl-L-cysteine + PPi + CMP + 2 H+  (cytosol)
   Genes: MCX7923221.1

4. N-[(R)-4'-Phosphopantothenoyl]-L-cysteine carboxy-lyase, EC 4.1.1.36
   H+ + (R)-4'-Phosphopantothenoyl-L-cysteine => CO2 + Phosphopantetheine  (cytosol)
   Genes: MCX7923221.1

5. ATP:pantetheine-4'-phosphate adenylyltransferase, EC 2.7.7.3
   Phosphopantetheine + ATP => PPi + Dephospho-CoA  (cytosol)
   Genes: MCX7921262.1

6. ATP:dephospho-CoA 3'-phosphotransferase, EC 2.7.1.24
   Dephospho-CoA + ATP => ADP + CoA + H+  (cytosol)
   Genes: MCX7921294.1

7. (R)-4'-Phosphopantothenate:L-cysteine ligase, EC 6.3.2.5, 6.3.2.51
   ATP + L-Cysteine + 4-phosphopantothenate => PPi + AMP + 2 H+ + (R)-4'-Phosphopantothenoyl-L-cysteine  (cytosol)
   Genes: MCX7923221.1

8. ATP:pantothenate 4'-phosphotransferase, EC 2.7.1.33
   N-Pantothenoylcysteine + ATP => ADP + H+ + (R)-4'-Phosphopantothenoyl-L-cysteine  (cytosol)
   Genes: MCX7920793.1

9. ATP:pantothenate 4'-phosphotransferase, EC 2.7.1.33, 2.7.1.34
   Pantetheine + ATP => ADP + H+ + Phosphopantetheine  (cytosol)
   Genes: MCX7920793.1

10. 2,3-Dihydroxy-3-methylbutanoate:NADP+ oxidoreductase (isomerizing), EC 1.1.1.86
   ALCTT + NADPH + H+ <=> NADP + 2,3-Dihydroxy-isovalerate  (cytosol)
   Genes: MCX7922873.1

11. 2,3-Dihydroxy-3-methylbutanoate hydro-lyase, EC 4.2.1.9
   2,3-Dihydroxy-isovalerate => 3-Methyl-2-oxobutanoate + H2O  (cytosol)
   Genes: MCX7920472.1 or MCX7921173.1

12. 5,10-Methylenetetrahydrofolate:3-methyl-2-oxobutanoate hydroxymethyltransferase, EC 2.1.2.11
   H2O + 3-Methyl-2-oxobutanoate + 5-10-Methylenetetrahydrofolate <=> 2-Dehydropantoate + Tetrahydrofolate  (cytosol)
   Genes: MCX7920683.1

13. (R)-Pantoate:NADP+ 2-oxidoreductase, EC 1.1.1.169
   NADPH + H+ + 2-Dehydropantoate => NADP + Pantoate  (cytosol)

14. ATP:(R)-pantoate 4-phosphotransferase, EC 2.7.1.169
   ATP + Pantoate => ADP + H+ + (2R)-2-hydroxy-3,3-dimethyl-4-(phosphonatooxy)butanoate  (cytosol)

15. (R)-4-phosphopantoate:beta-alanine ligase (AMP-forming), EC 6.3.2.36
   (2R)-2-hydroxy-3,3-dimethyl-4-(phosphonatooxy)butanoate + ATP + beta-Alanine => PPi + AMP + 2 H+ + 4-phosphopantothenate  (cytosol)